One subsystem of 698955.3 (emmamglass/bacterialvaginosis_interactions), a genome-scale metabolic model of Gardnerella vaginalis 55152: 8 reactions and 5 genes.
The model file names no subsystems; reactions are grouped by the subsystem or pathway that their identifiers have in BiGG, VMH, KEGG or MetaCyc, so a group may be only a fragment of its pathway.
Gene identifiers with a prefix, such as ful:C4N20_06915, appear to be sequence matches in KEGG and can belong to other species.

1. Gtp 8,9-Hydrolase, EC 3.5.4.16
   H2O + GTP -> Formamidopyrimidine nucleoside triphosphate + H+  (cytosol)
   Genes: ful:C4N20_06915

2. Formamidopyrimidine Nucleoside Triphosphate Amidohydrolase, EC 3.5.4.16
   H2O + Formamidopyrimidine nucleoside triphosphate <-> Formate + 2,5-Diaminopyrimidine nucleoside triphosphate + H+  (cytosol)
   Genes: ful:C4N20_06915

3. 2,5-Diaminopyrimidine Nucleoside Triphosphate Mutase, EC 3.5.4.16
   2,5-Diaminopyrimidine nucleoside triphosphate <-> 2,5-Diamino-6-(5'-triphosphoryl-3',4'-trihydroxy-2'-oxopentyl)- amino-4-oxopyrimidine  (cytosol)
   Genes: ful:C4N20_06915

4. 2-Amino-4-Hydroxy-6-(Erythro-1,2,3-Trihydroxypropyl) Dihydropteridine Triphosphate Hydrolase, EC 3.5.4.16
   2,5-Diamino-6-(5'-triphosphoryl-3',4'-trihydroxy-2'-oxopentyl)- amino-4-oxopyrimidine -> 7,8-Dihydroneopterin 3'-triphosphate + H2O  (cytosol)
   Genes: ful:C4N20_06915

5. Aminodeoxychorismate Synthase, EC 2.6.1.85
   L-Glutamine + Chorismate <-> L-Glutamate + ADC  (cytosol)
   Genes: rha:RHA1_ro06665 or hco:LOKO_02855

6. 7,8-dihydrofolate synthetase, EC 6.3.2.12, 6.3.2.17
   Dihydropteroate + ATP + L-Glutamate -> ADP + Phosphate + H+ + Dihydrofolate  (cytosol)
   Genes: gvg:HMPREF0421_21186

7. Dihydroneopterin Aldolase, EC 4.1.2.25
   Dihydroneopterin <-> Glycolaldehyde + 6-hydroxymethyl dihydropterin  (cytosol)
   Genes: gvg:HMPREF0421_20443

8. 2-amino-4-hydroxy-6-hydroxymethyldihydropteridine diphosphokinase, EC 2.7.6.3
   6-hydroxymethyl dihydropterin + ATP <-> 2-Amino-4-hydroxy-6-hydroxymethyl-7-8-dihydropteridinediphosphate + AMP + 2 H+  (cytosol)
   Genes: gvg:HMPREF0421_20443

Subsystem: Folate biosynthesis